Cardiolipin Biosynthesis CL(20:1(11Z)/20:1(11Z)/20:4(8Z,11Z,14Z,17Z)/22:1(13Z)) (SMP0099987, PW101010)

Organism: Drosophila melanogaster
Category: Metabolite Pathway / Metabolic

Reactions
1. NADH + Dihydroxyacetone phosphate + Hydrogen Ion => NAD + Glycerol 3-phosphate; catalyst: Glycerol-3-phosphate dehydrogenase [NAD(+)], cytoplasmic (Gpdh)
2. Gondoyl-CoA + Glycerol 3-phosphate => Coenzyme A + LPA(20:1(11Z)/0:0); catalyst: BcDNA.GH07066 (mino)
3. Gondoyl-CoA + LPA(20:1(11Z)/0:0) => Coenzyme A + PA(20:1(11Z)/20:1(11Z)); catalyst: 1-acyl-sn-glycerol-3-phosphate acyltransferase (Agpat1)
4. Transport: PA(20:1(11Z)/20:1(11Z)) [Mitochondrial Outer Membrane] => PA(20:1(11Z)/20:1(11Z)) [Mitochondrial Inner Membrane]
5. Cytidine triphosphate + PA(20:1(11Z)/20:1(11Z)) => CDP-DG(20:1(11Z)/20:1(11Z)) + Pyrophosphate; catalyst: Phosphatidate cytidylyltransferase (CdsA-RA); EC 2.7.7.41
6. CDP-DG(20:1(11Z)/20:1(11Z)) + Glycerol 3-phosphate => Cytidine monophosphate + PGP(20:1(11Z)/20:1(11Z)); catalyst: CDP-diacylglycerol--glycerol-3-phosphate 3-phosphatidyltransferase (PL D); EC 2.7.8.5
7. Water + PGP(20:1(11Z)/20:1(11Z)) => PG(20:1(11Z)/20:1(11Z)) + Phosphate; catalyst: Phosphatidylglycerophosphatase and protein-tyrosine phosphatase 1 (PTPMT1)
8. CDP-DG(20:4(8Z,11Z,14Z,17Z)/22:1(13Z)) + PG(20:1(11Z)/20:1(11Z)) => Cytidine monophosphate + CL(20:1(11Z)/20:1(11Z)/20:4(8Z,11Z,14Z,17Z)/22:1(13Z)); catalyst: Probable cardiolipin synthase (CMP-forming) (CLS)

Linked pathways
Glycolysis via Dihydroxyacetone phosphate

Proteins
Phosphatidate cytidylyltransferase (CdsA-RA, B6IDT4); BcDNA.GH07066 (mino, Q9Y137); 1-acyl-sn-glycerol-3-phosphate acyltransferase (Agpat1, Q9VYJ4); Glycerol-3-phosphate dehydrogenase [NAD(+)], cytoplasmic (Gpdh, Q9VML0); CDP-diacylglycerol--glycerol-3-phosphate 3-phosphatidyltransferase (PL D, Q9VE36); Phosphatidylglycerophosphatase and protein-tyrosine phosphatase 1 (PTPMT1, Q9VCI6); Probable cardiolipin synthase (CMP-forming) (CLS, Q9VBN4)

Metabolites
CDP-DG(20:1(11Z)/20:1(11Z)); CDP-DG(20:4(8Z,11Z,14Z,17Z)/22:1(13Z)); CL(20:1(11Z)/20:1(11Z)/20:4(8Z,11Z,14Z,17Z)/22:1(13Z)); Coenzyme A; Cytidine monophosphate; Cytidine triphosphate; Dihydroxyacetone phosphate; Glycerol 3-phosphate; Gondoyl-CoA; Hydrogen Ion; LPA(20:1(11Z)/0:0); NAD; NADH; PA(20:1(11Z)/20:1(11Z)); PG(20:1(11Z)/20:1(11Z)); PGP(20:1(11Z)/20:1(11Z)); Phosphate; Pyrophosphate; Water

Summary
Cardiolipin (CL) is an important component of the inner mitochondrial membrane where it constitutes about 20% of the total lipid composition. It is essential for the optimal function of numerous enzymes that are involved in mitochondrial energy metabolism (Wikipedia). Cardiolipin biosynthesis occurs mainly in the mitochondria, but there also exists an alternative synthesis route for CDP-diacylglycerol that takes place in the endoplasmic reticulum. This second route may supplement this pathway. All membrane-localized enzymes are coloured dark green in the image. First, dihydroxyacetone phosphate (or glycerone phosphate) from glycolysis is used by the cytosolic enzyme glycerol-3-phosphate dehydrogenase [NAD(+)] to synthesize sn-glycerol 3-phosphate. Second, the mitochondrial outer membrane enzyme glycerol-3-phosphate acyltransferase esterifies an acyl-group to the sn-1 position of sn-glycerol 3-phosphate to form 1-acyl-sn-glycerol 3-phosphate (lysophosphatidic acid or LPA). Third, the enzyme 1-acyl-sn-glycerol-3-phosphate acyltransferase converts LPA into phosphatidic acid (PA or 1,2-diacyl-sn-glycerol 3-phosphate) by esterifying an acyl-group to the sn-2 position of the glycerol backbone. PA is then transferred to the inner mitochondrial membrane to continue cardiolipin synthesis. Fourth, magnesium-dependent phosphatidate cytidylyltransferase catalyzes the conversion of PA into CDP-diacylglycerol. Fifth, CDP-diacylglycerol--glycerol-3-phosphate 3-phosphatidyltransferase synthesizes phosphatidylglycerophosphate (PGP). Sixth, phosphatidylglycerophosphatase and protein-tyrosine phosphatase dephosphorylates PGP to form phosphatidylglycerol (PG). Last, cardiolipin synthase catalyzes the synthesis of cardiolipin by transferring a phosphatidyl group from a second CDP-diacylglycerol to PG. It requires a divalent metal cation cofactor.

References
PMID 21676256, PMID 22409430, PMID 21985965, PMID 10731132, PMID 12537568, PMID 12537572